One subsystem of Mada85 (Talon-Jost/SynCom), a genome-scale metabolic model of an organism or community that the file does not name: 5 reactions and 4 genes.

1. hydrogen-carbonate:L-glutamine amido-ligase (ADP-forming, carbamate-phosphorylating), EC 6.3.5.5, 2.7.2.9
   H2O + 2 ATP + L-Glutamine + H2CO3 => Phosphate + 2 H+ + 2 ADP + L-Glutamate + Carbamoylphosphate  (cytosol)
   Genes: gnl_DSMZ_unitig_0_quiver_consensus_1835016_1831717 and gnl_DSMZ_unitig_0_quiver_consensus_1836146_1835043

2. Carbamoyl-phosphate:L-ornithine carbamoyltransferase, EC 2.1.3.3
   Carbamoylphosphate + Ornithine => Phosphate + H+ + Citrulline  (cytosol)

3. L-Citrulline:L-aspartate ligase (AMP-forming), EC 6.3.4.5
   ATP + L-Aspartate + Citrulline => PPi + 2 H+ + AMP + L-Argininosuccinate  (cytosol)
   Genes: gnl_DSMZ_unitig_0_quiver_consensus_1946682_1948106

4. 2-(Nomega-L-arginino)succinate arginine-lyase (fumarate-forming), EC 4.3.2.1
   L-Argininosuccinate <=> Fumarate + L-Arginine  (cytosol)
   Genes: gnl_DSMZ_unitig_0_quiver_consensus_1893723_1892323

5. rxn07456, EC 6.3.5.5, 2.7.2.9
   NH3 + 2 ATP + H2CO3 => Phosphate + 2 H+ + 2 ADP + Carbamoylphosphate  (cytosol)
   Genes: gnl_DSMZ_unitig_0_quiver_consensus_1835016_1831717 and gnl_DSMZ_unitig_0_quiver_consensus_1836146_1835043

Subsystem: L-arginine biosynthesis IV (archaebacteria)